AGORA2 Streptococcus mutans 11A1: Inositol phosphate metabolism
Organism: Streptococcus mutans 11A1
6 reactions and 6 genes.

reaction | equation | compartment | EC | gene rule | PMID
HMR_6568: ATP:1D-Myo-Inositol-1, 3, 4, 6-Tetrakisphosphate 5-Phosphotransferase | ATP + myo-inositol 1,3,4,6-tetrakisphosphate(8-) -> ADP + proton + myo-inositol 1,3,4,5,6-pentakisphosphate(10-) | cytosol | 2.7.1.140 | SMU3_RS03180 or SMU3_RS08930 or lacC | -
MINOHPPH: myo-Inositol-hexakisphosphate 6-phosphohydrolase | Water + myo-inositol hexakisphosphate(12-) <-> myo-inositol 1,3,4,5,6-pentakisphosphate(10-) + hydrogenphosphate | cytosol | - | SMU3_RS01815 | -
MI1PP: Myo-Inositol 1-Phosphatase | Water + 1D-myo-inositol 1-phosphate(2-) -> myo-inositol + hydrogenphosphate | cytosol | 3.1.3.25 | SMU3_RS07255 | -
MI3PP: Myo-Inositol 3-Phosphatase | Water + 1D-myo-inositol 3-phosphate(2-) -> myo-inositol + hydrogenphosphate | cytosol | 3.1.3.25 | SMU3_RS07255 | -
MI4PP: Myo-Inositol 4-Phosphatase | Water + 1D-myo-inositol 4-phosphate(2-) -> myo-inositol + hydrogenphosphate | cytosol | 3.1.3.25 | SMU3_RS07255 | -
PMIPPT: ATP:1-phosphatidyl-1D-myo-inositol-4-phosphate 5-phosphotransferase | ATP + 1-phosphatidyl-1D-myo-inositol 4-phosphate(3-) <-> ADP + proton + phosphatidylinositol 4,5-bisphosphate | cytosol | - | I6L88_RS05300 | -